A KEGG organism pathway
Organism: Cucumis sativus (cucumber) (Eukaryotes > Plants > Eudicots > Cucumber family) (part 2 of 13)
Projected from a reference pathway through KEGG orthologs, so not all of it need apply to this organism.

[Reaction sequence 5]
13. Dolichyl beta-D-glucosyl phosphate + (GlcNAc)2 (Man)9 (PP-Dol)1 <=> (Glc)1 (GlcNAc)2 (Man)9 (PP-Dol)1. Dolichyl D-glucosyl phosphate + G00007 <=> Dolichyl phosphate + G10598 (R06262, EC 2.4.1.267). Catalysed by alpha-1,3-glucosyltransferase: 101213368.
14. (Glc)1 (GlcNAc)2 (Man)9 (PP-Dol)1 <=> (Glc)2 (GlcNAc)2 (Man)9 (PP-Dol)1. Dolichyl D-glucosyl phosphate + G10598 <=> Dolichyl phosphate + G10599 (R06263, EC 2.4.1.265). Catalysed by alpha-1,3-glucosyltransferase: 101219615.
15. (Glc)2 (GlcNAc)2 (Man)9 (PP-Dol)1 <=> (Glc)3 (GlcNAc)2 (Man)9 (PP-Dol)1. Dolichyl D-glucosyl phosphate + G10599 <=> Dolichyl phosphate + G00008 (R06264, EC 2.4.1.256). Catalysed by alpha-1,2-glucosyltransferase: 101214003.

[Reaction sequence 6]
1. CO2 + D-Ribulose 1,5-bisphosphate <=> 3-Phospho-D-glycerate. D-Ribulose 1,5-bisphosphate + CO2 + H2O <=> 2 3-Phospho-D-glycerate (R00024, EC 4.1.1.39). Catalysed by ribulose-bisphosphate carboxylase large chain: rbcL (3429289); ribulose-bisphosphate carboxylase small chain: RBCS (101219300).
2. 3-Phospho-D-glycerate <=> 3-Phospho-D-glyceroyl phosphate. ATP + 3-Phospho-D-glycerate <=> ADP + 3-Phospho-D-glyceroyl phosphate (R01512, EC 2.7.2.3). Catalysed by phosphoglycerate kinase: 101215513, 101215670, 101219631.
3. 3-Phospho-D-glyceroyl phosphate <=> D-Glyceraldehyde 3-phosphate. D-Glyceraldehyde 3-phosphate + Orthophosphate + NAD+ <=> 3-Phospho-D-glyceroyl phosphate + NADH + H+ (R01061, EC 1.2.1.12). Catalysed by glyceraldehyde 3-phosphate dehydrogenase (phosphorylating): 101203472, 101213074, 101213319, 101214545, 101215988. Alternatively: D-Glyceraldehyde 3-phosphate + Orthophosphate + NADP+ <=> 3-Phospho-D-glyceroyl phosphate + NADPH + H+ (R01063, EC 1.2.1.13). Catalysed by glyceraldehyde-3-phosphate dehydrogenase (NADP+) (phosphorylating): GAPDH (101202856), 101205112.
4. D-Glyceraldehyde 3-phosphate <=> Glycerone phosphate (R01015, EC 5.3.1.1). Catalysed by triosephosphate isomerase (TIM): 101202773, 101213372, 101218311.
5. D-Glyceraldehyde 3-phosphate + Glycerone phosphate <=> D-Fructose 1,6-bisphosphate. D-Fructose 1,6-bisphosphate <=> Glycerone phosphate + D-Glyceraldehyde 3-phosphate (R01068, EC 4.1.2.13). Catalysed by fructose-bisphosphate aldolase, class I: 101204323, 101209044, 101209429, 101218080, 101219476.
6. D-Fructose 1,6-bisphosphate <=> D-Fructose 6-phosphate. D-Fructose 1,6-bisphosphate + H2O <=> D-Fructose 6-phosphate + Orthophosphate (R00762, EC 3.1.3.11). Catalysed by fructose-1,6-bisphosphatase I: 101205576, 101206118, 101211447, 101211927.
7. D-Fructose 6-phosphate + D-Glyceraldehyde 3-phosphate <=> D-Erythrose 4-phosphate + D-Xylulose 5-phosphate (R01067, EC 2.2.1.1). Catalysed by transketolase: 101206943, TK (101215805).
8. D-Erythrose 4-phosphate + Glycerone phosphate <=> Sedoheptulose 1,7-bisphosphate. Sedoheptulose 1,7-bisphosphate <=> Glycerone phosphate + D-Erythrose 4-phosphate (R01829, EC 4.1.2.13). Catalysed by fructose-bisphosphate aldolase, class I: 101204323, 101209044, 101209429, 101218080, 101219476.
9. From the product of step 7: D-Erythrose 4-phosphate + D-Fructose 6-phosphate <=> Sedoheptulose 7-phosphate + D-Glyceraldehyde 3-phosphate. Sedoheptulose 7-phosphate + D-Glyceraldehyde 3-phosphate <=> D-Erythrose 4-phosphate + D-Fructose 6-phosphate (R08575, EC 2.2.1.2). Catalysed by transaldolase: 101205302, 101215470.
10. From the product of step 8: Sedoheptulose 1,7-bisphosphate <=> Sedoheptulose 7-phosphate. Sedoheptulose 1,7-bisphosphate + H2O <=> Sedoheptulose 7-phosphate + Orthophosphate (R01845, EC 3.1.3.37). Catalysed by sedoheptulose-bisphosphatase: SBPASE (101209723).
11. Sedoheptulose 7-phosphate + D-Glyceraldehyde 3-phosphate <=> D-Ribose 5-phosphate + D-Xylulose 5-phosphate (R01641, EC 2.2.1.1). Catalysed by transketolase: 101206943, TK.
12. D-Ribose 5-phosphate <=> D-Ribulose 5-phosphate (R01056, EC 5.3.1.6). Catalysed by ribose 5-phosphate isomerase A: 101211316, 101212988, 101214374, 101221375.
13. From the product of step 11: D-Xylulose 5-phosphate <=> D-Ribulose 5-phosphate. D-Ribulose 5-phosphate <=> D-Xylulose 5-phosphate (R01529, EC 5.1.3.1). Catalysed by ribulose-phosphate 3-epimerase: 101209273, 101219871.
14. D-Ribulose 5-phosphate <=> D-Ribulose 1,5-bisphosphate. ATP + D-Ribulose 5-phosphate <=> ADP + D-Ribulose 1,5-bisphosphate (R01523, EC 2.7.1.19). Catalysed by phosphoribulokinase: 101208330, 101220055.

[Reaction sequence 7 (genes listed for only part of it)]
1. L-Phenylalanine <=> trans-Cinnamate. L-Phenylalanine <=> trans-Cinnamate + Ammonia (R00697, EC 4.3.1.24). Catalysed by phenylalanine ammonia-lyase: PAL (101203846), 101204574, 101205510, 101206890, 101217907, 101218144, 101218156, 101218382, 101218617, 101218856, 101219091, 101222092, 116401606.
2. trans-Cinnamate <=> 4-Coumarate. trans-Cinnamate + [Reduced NADPH---hemoprotein reductase] + Oxygen <=> 4-Coumarate + [Oxidized NADPH---hemoprotein reductase] + H2O (R02253, EC 1.14.14.91). Catalysed by trans-cinnamate 4-monooxygenase: 101204747, 101205537, 101205775, 101208511, 101221846, 105434566.
3. New starting compound: L-Tyrosine <=> 4-Coumarate. Reaction R00737. No gene is listed for this step.
4. 4-Coumarate <=> p-Coumaroyl-CoA. ATP + 4-Coumarate + CoA <=> AMP + Diphosphate + p-Coumaroyl-CoA (R01616, EC 6.2.1.12). Catalysed by 4-coumarate--CoA ligase: 101204417, 101210868, 101211791, 101213796, 101215427, 101218077, 101218121, 101218361, 101218595, 101219578, 101220141, 101220731, 101221344, 105434971.
5. p-Coumaroyl-CoA <=> 4-Hydroxycinnamyl aldehyde. 4-Hydroxycinnamyl aldehyde + CoA + NADP+ <=> p-Coumaroyl-CoA + NADPH + H+ (R01615, EC 1.2.1.44). Catalysed by cinnamoyl-CoA reductase: 101211994, 101212236, 101213412, 101218838, 101219069, 116401652, 116401668.
6. 4-Hydroxycinnamyl aldehyde <=> 4-Coumaryl alcohol. 4-Hydroxycinnamyl aldehyde + NADPH + H+ <=> 4-Coumaryl alcohol + NADP+ (R07437, EC 1.1.1.195). Catalysed by cinnamyl-alcohol dehydrogenase: 101205228, 101206562, 101211438, 101213170, 101214622, 101222395; cinnamyl-alcohol dehydrogenase: 101208856, 101209414.
7. From the product of step 4: p-Coumaroyl-CoA <=> 4-Coumaroylshikimate. p-Coumaroyl-CoA + Shikimate <=> CoA + 4-Coumaroylshikimate (R02416, EC 2.3.1.133). Catalysed by shikimate O-hydroxycinnamoyltransferase: 101202947, 101206618, 101214857, 101222983, 101223215, 105435341.
8. 4-Coumaroylshikimate <=> 5-O-Caffeoylshikimic acid. 4-Coumaroylshikimate + [Reduced NADPH---hemoprotein reductase] + Oxygen <=> 5-O-Caffeoylshikimic acid + [Oxidized NADPH---hemoprotein reductase] + H2O (R06582, EC 1.14.14.96). Catalysed by 5-O-(4-coumaroyl)-D-quinate 3'-monooxygenase: 101217257.
9. 5-O-Caffeoylshikimic acid <=> Caffeoyl-CoA. 5-O-Caffeoylshikimic acid + CoA <=> Caffeoyl-CoA + Shikimate (R07433, EC 2.3.1.133). Catalysed by shikimate O-hydroxycinnamoyltransferase: 101202947, 101206618, 101214857, 101222983, 101223215, 105435341.
10. Caffeoyl-CoA <=> Feruloyl-CoA. S-Adenosyl-L-methionine + Caffeoyl-CoA <=> S-Adenosyl-L-homocysteine + Feruloyl-CoA (R01942, EC 2.1.1.104). Catalysed by caffeoyl-CoA O-methyltransferase: 101205648, 101212121.
11. Feruloyl-CoA <=> Coniferyl aldehyde. Coniferyl aldehyde + CoA + NADP+ <=> Feruloyl-CoA + NADPH + H+ (R02193, EC 1.2.1.44). Catalysed by cinnamoyl-CoA reductase: 101211994, 101212236, 101213412, 101218838, 101219069, 116401652, 116401668.
12. Coniferyl aldehyde <=> Coniferyl alcohol. Coniferyl alcohol + NADP+ <=> Coniferyl aldehyde + NADPH + H+ (R02593, EC 1.1.1.195). Catalysed by cinnamyl-alcohol dehydrogenase: 101205228, 101206562, 101211438, 101213170, 101214622, 101222395; cinnamyl-alcohol dehydrogenase: 101208856, 101209414.
13. From the product of step 11: Coniferyl aldehyde <=> 5-Hydroxyconiferaldehyde. Coniferyl aldehyde + NADPH + H+ + Oxygen <=> 5-Hydroxyconiferaldehyde + NADP+ + H2O (R06572, EC 1.14.13.-). Catalysed by ferulate-5-hydroxylase: 101205783, 101217850.
14. 5-Hydroxyconiferaldehyde <=> Sinapoyl aldehyde. 5-Hydroxyconiferaldehyde + S-Adenosyl-L-methionine <=> Sinapoyl aldehyde + S-Adenosyl-L-homocysteine (R06576, EC 2.1.1.68). Catalysed by caffeic acid 3-O-methyltransferase / acetylserotonin O-methyltransferase / flavone 3'-O-methyltransferase: 101204109, 101205290, 101214675, 101214916.
15. Sinapoyl aldehyde <=> Sinapyl alcohol. Sinapyl alcohol + NADP+ <=> Sinapoyl aldehyde + NADPH + H+ (R03918, EC 1.1.1.195). Catalysed by cinnamyl-alcohol dehydrogenase: 101205228, 101206562, 101211438, 101213170, 101214622, 101222395; cinnamyl-alcohol dehydrogenase: 101208856, 101209414.

[Reaction sequence 8]
1. Acetyl-CoA + Oxaloacetate <=> Citrate. Citrate + CoA <=> Acetyl-CoA + H2O + Oxaloacetate (R00351, EC 2.3.3.1). Catalysed by citrate synthase: 101209376, 101220412.
2. Citrate <=> Isocitrate. Citrate <=> cis-Aconitate + H2O (R01325, EC 4.2.1.3). Catalysed by aconitate hydratase: 101217715, 101221392. Then: Isocitrate <=> cis-Aconitate + H2O (R01900, EC 4.2.1.3). Catalysed by aconitate hydratase: 101217715, 101221392. Alternatively: Citrate <=> Isocitrate (R01324, EC 4.2.1.3). Catalysed by aconitate hydratase: 101217715, 101221392.
3. Isocitrate <=> 2-Oxoglutarate. Isocitrate + NADP+ <=> Oxalosuccinate + NADPH + H+ (R01899, EC 1.1.1.42). Catalysed by isocitrate dehydrogenase: 101202770, IDH (101211294). Then: Oxalosuccinate <=> 2-Oxoglutarate + CO2 (R00268, EC 1.1.1.42). Catalysed by isocitrate dehydrogenase: 101202770, IDH. Alternatively: Isocitrate + NADP+ <=> 2-Oxoglutarate + CO2 + NADPH + H+ (R00267, EC 1.1.1.42). Catalysed by isocitrate dehydrogenase: 101202770, IDH. Alternatively: Isocitrate + NAD+ <=> 2-Oxoglutarate + CO2 + NADH + H+ (R00709, EC 1.1.1.41). Catalysed by isocitrate dehydrogenase (NAD+): 101213909, 101214612, 101219331.
4. 2-Oxoglutarate + Enzyme N6-(lipoyl)lysine => [Dihydrolipoyllysine-residue succinyltransferase] S-succinyldihydrolipoyllysine. 2-Oxoglutarate + Thiamin diphosphate <=> 3-Carboxy-1-hydroxypropyl-ThPP + CO2 (R00621, EC 1.2.4.2). Catalysed by 2-oxoglutarate dehydrogenase E1 component: 101208883, 101222022. Then: 3-Carboxy-1-hydroxypropyl-ThPP + Enzyme N6-(lipoyl)lysine <=> [Dihydrolipoyllysine-residue succinyltransferase] S-succinyldihydrolipoyllysine + Thiamin diphosphate (R03316, EC 1.2.4.2). Catalysed by 2-oxoglutarate dehydrogenase E1 component: 101208883, 101222022. Alternatively: 2-Oxoglutarate + Enzyme N6-(lipoyl)lysine <=> [Dihydrolipoyllysine-residue succinyltransferase] S-succinyldihydrolipoyllysine + CO2 (R01700, EC 1.2.4.2). Catalysed by 2-oxoglutarate dehydrogenase E1 component: 101208883, 101222022.
5. [Dihydrolipoyllysine-residue succinyltransferase] S-succinyldihydrolipoyllysine => Succinyl-CoA + Enzyme N6-(dihydrolipoyl)lysine. Succinyl-CoA + Enzyme N6-(dihydrolipoyl)lysine <=> CoA + [Dihydrolipoyllysine-residue succinyltransferase] S-succinyldihydrolipoyllysine (R02570, EC 2.3.1.61). Catalysed by 2-oxoglutarate dehydrogenase E2 component (dihydrolipoamide succinyltransferase): 101204042.
6. Enzyme N6-(dihydrolipoyl)lysine <=> Enzyme N6-(lipoyl)lysine. Enzyme N6-(dihydrolipoyl)lysine + NAD+ <=> Enzyme N6-(lipoyl)lysine + NADH + H+ (R07618, EC 1.8.1.4). Catalysed by dihydrolipoyl dehydrogenase: 101207718, 101209306, 101222823.
7. Succinyl-CoA <=> Succinate. GTP + Succinate + CoA <=> GDP + Orthophosphate + Succinyl-CoA (R00432, EC 6.2.1.4). Catalysed by succinyl-CoA synthetase alpha subunit: 101206269; succinyl-CoA synthetase beta subunit: 101205496. Alternatively: ITP + Succinate + CoA <=> IDP + Orthophosphate + Succinyl-CoA (R00727, EC 6.2.1.4). Catalysed by succinyl-CoA synthetase alpha subunit: 101206269; succinyl-CoA synthetase beta subunit: 101205496.
8. Succinate <=> Fumarate. Quinone + Succinate <=> Hydroquinone + Fumarate (R02164, EC 1.3.5.1). Catalysed by succinate dehydrogenase (ubiquinone) flavoprotein subunit: 101211616; succinate dehydrogenase (ubiquinone) iron-sulfur subunit: 101209955, 101220767; succinate dehydrogenase (ubiquinone) cytochrome b560 subunit: sdh3 (11123870); succinate dehydrogenase (ubiquinone) subunit 4: sdh4 (11123900).
9. Fumarate <=> (S)-Malate. (S)-Malate <=> Fumarate + H2O (R01082, EC 4.2.1.2). Catalysed by fumarate hydratase, class II: 101203115.
10. (S)-Malate <=> Oxaloacetate. (S)-Malate + NAD+ <=> Oxaloacetate + NADH + H+ (R00342, EC 1.1.1.37). Catalysed by malate dehydrogenase: 101204387, 101221189; malate dehydrogenase: 101207078, 101213903, 101214377, 101219252.

[Reaction sequence 9]
1. Phytyl diphosphate + Homogentisate <=> 2-Methyl-6-phytylquinol. Phytyl diphosphate + Homogentisate <=> 2-Methyl-6-phytylquinol + Diphosphate + CO2 (R07500, EC 2.5.1.115). Catalysed by homogentisate phytyltransferase / homogentisate geranylgeranyltransferase: 101221791.
2. 2-Methyl-6-phytylquinol <=> 2,3-Dimethyl-5-phytylquinol. 2-Methyl-6-phytylquinol + S-Adenosyl-L-methionine <=> 2,3-Dimethyl-5-phytylquinol + S-Adenosyl-L-homocysteine (R07501, EC 2.1.1.295). Catalysed by MPBQ/MSBQ methyltransferase: 101218864.
3. 2,3-Dimethyl-5-phytylquinol <=> gamma-Tocopherol (R07502, EC 5.5.1.24). Catalysed by tocopherol cyclase: 101206720.
4. gamma-Tocopherol <=> alpha-Tocopherol. S-Adenosyl-L-methionine + gamma-Tocopherol <=> S-Adenosyl-L-homocysteine + alpha-Tocopherol (R07236, EC 2.1.1.95). Catalysed by tocopherol O-methyltransferase: 101205148.
5. From the product of step 1: 2-Methyl-6-phytylquinol <=> delta-Tocopherol (R07503, EC 5.5.1.24). Catalysed by tocopherol cyclase: 101206720.
6. delta-Tocopherol <=> beta-Tocopherol. delta-Tocopherol + S-Adenosyl-L-methionine <=> beta-Tocopherol + S-Adenosyl-L-homocysteine (R07504, EC 2.1.1.95). Catalysed by tocopherol O-methyltransferase: 101205148.
7. From the substrate of step 1: Geranylgeranyl diphosphate + Homogentisate <=> 6-Geranylgeranyl-2-methylbenzene-1,4-diol. Geranylgeranyl diphosphate + Homogentisate <=> Diphosphate + 6-Geranylgeranyl-2-methylbenzene-1,4-diol + CO2 (R10708, EC 2.5.1.116). Catalysed by homogentisate phytyltransferase / homogentisate geranylgeranyltransferase: 101221791.
8. 6-Geranylgeranyl-2-methylbenzene-1,4-diol <=> 6-Geranylgeranyl-2,3-dimethylbenzene-1,4-diol. S-Adenosyl-L-methionine + 6-Geranylgeranyl-2-methylbenzene-1,4-diol <=> S-Adenosyl-L-homocysteine + 6-Geranylgeranyl-2,3-dimethylbenzene-1,4-diol (R10710, EC 2.1.1.295). Catalysed by MPBQ/MSBQ methyltransferase: 101218864.
9. 6-Geranylgeranyl-2,3-dimethylbenzene-1,4-diol <=> gamma-Tocotrienol. gamma-Tocotrienol <=> 6-Geranylgeranyl-2,3-dimethylbenzene-1,4-diol (R10624, EC 5.5.1.24). Catalysed by tocopherol cyclase: 101206720.
10. gamma-Tocotrienol <=> alpha-Tocotrienol. S-Adenosyl-L-methionine + gamma-Tocotrienol <=> S-Adenosyl-L-homocysteine + alpha-Tocotrienol (R10491, EC 2.1.1.95). Catalysed by tocopherol O-methyltransferase: 101205148.
11. From the product of step 7: 6-Geranylgeranyl-2-methylbenzene-1,4-diol <=> delta-Tocotrienol. delta-Tocotrienol <=> 6-Geranylgeranyl-2-methylbenzene-1,4-diol (R10623, EC 5.5.1.24). Catalysed by tocopherol cyclase: 101206720.
12. delta-Tocotrienol <=> beta-Tocotrienol. S-Adenosyl-L-methionine + delta-Tocotrienol <=> S-Adenosyl-L-homocysteine + beta-Tocotrienol (R10492, EC 2.1.1.95). Catalysed by tocopherol O-methyltransferase: 101205148.

[Reaction sequence 10 (genes listed for only part of it)]
1. GTP <=> Formamidopyrimidine nucleoside triphosphate. GTP + H2O <=> Formamidopyrimidine nucleoside triphosphate (R00428, EC 3.5.4.16). Catalysed by GTP cyclohydrolase IA: 101210466, 101211911.
2. Formamidopyrimidine nucleoside triphosphate <=> 2,5-Diaminopyrimidine nucleoside triphosphate. Formamidopyrimidine nucleoside triphosphate + H2O <=> 2,5-Diaminopyrimidine nucleoside triphosphate + Formate (R05046, EC 3.5.4.16). Catalysed by GTP cyclohydrolase IA: 101210466, 101211911.
3. 2,5-Diaminopyrimidine nucleoside triphosphate <=> 2,5-Diamino-6-(5'-triphosphoryl-3',4'-trihydroxy-2'-oxopentyl)-amino-4-oxopyrimidine (R05048, EC 3.5.4.16). Catalysed by GTP cyclohydrolase IA: 101210466, 101211911.
4. 2,5-Diamino-6-(5'-triphosphoryl-3',4'-trihydroxy-2'-oxopentyl)-amino-4-oxopyrimidine <=> 7,8-Dihydroneopterin 3'-triphosphate. 7,8-Dihydroneopterin 3'-triphosphate + H2O <=> 2,5-Diamino-6-(5'-triphosphoryl-3',4'-trihydroxy-2'-oxopentyl)-amino-4-oxopyrimidine (R04639, EC 3.5.4.16). Catalysed by GTP cyclohydrolase IA: 101210466, 101211911.
5. 7,8-Dihydroneopterin 3'-triphosphate <=> Dihydroneopterin phosphate. Reaction R04638. No gene is listed for this step.
6. Dihydroneopterin phosphate <=> 7,8-Dihydroneopterin. Reaction R04621. No gene is listed for this step.
  Alternative to steps 5-6: 7,8-Dihydroneopterin 3'-triphosphate <=> 7,8-Dihydroneopterin. 7,8-Dihydroneopterin 3'-triphosphate + 3 H2O <=> 7,8-Dihydroneopterin + 3 Orthophosphate (R04620, EC 3.1.3.1). Catalysed by alkaline phosphatase D: 101210375.
7. 7,8-Dihydroneopterin <=> 6-(Hydroxymethyl)-7,8-dihydropterin. 7,8-Dihydroneopterin <=> Glycolaldehyde + 6-(Hydroxymethyl)-7,8-dihydropterin (R03504, EC 4.1.2.25). Catalysed by 7,8-dihydroneopterin aldolase/epimerase/oxygenase: 101220531.
8. 6-(Hydroxymethyl)-7,8-dihydropterin <=> 6-Hydroxymethyl-7,8-dihydropterin diphosphate. ATP + 6-(Hydroxymethyl)-7,8-dihydropterin <=> AMP + 6-Hydroxymethyl-7,8-dihydropterin diphosphate (R03503, EC 2.7.6.3). Catalysed by 2-amino-4-hydroxy-6-hydroxymethyldihydropteridine diphosphokinase / dihydropteroate synthase: 101213228.
9. From the product of step 7: 6-(Hydroxymethyl)-7,8-dihydropterin <=> Dihydropteroate. 6-(Hydroxymethyl)-7,8-dihydropterin + 4-Aminobenzoate <=> Dihydropteroate + H2O (R03066, EC 2.5.1.15). Catalysed by 2-amino-4-hydroxy-6-hydroxymethyldihydropteridine diphosphokinase / dihydropteroate synthase: 101213228.
10. From the product of step 8: 6-Hydroxymethyl-7,8-dihydropterin diphosphate <=> Dihydropteroate. 6-Hydroxymethyl-7,8-dihydropterin diphosphate + 4-Aminobenzoate <=> Diphosphate + Dihydropteroate (R03067, EC 2.5.1.15). Catalysed by 2-amino-4-hydroxy-6-hydroxymethyldihydropteridine diphosphokinase / dihydropteroate synthase: 101213228.
11. Dihydropteroate <=> Dihydrofolate. ATP + Dihydropteroate + L-Glutamate <=> ADP + Orthophosphate + Dihydrofolate (R02237, EC 6.3.2.12, 6.3.2.17). Catalysed by folylpolyglutamate synthase: 101208053, 101209617; dihydrofolate synthase: 101208344.
12. Dihydrofolate <=> Tetrahydrofolate. Tetrahydrofolate + NAD+ <=> Dihydrofolate + NADH + H+ (R00936, EC 1.5.1.3). Catalysed by dihydrofolate reductase / thymidylate synthase: 101208660. Alternatively: Tetrahydrofolate + NADP+ <=> Dihydrofolate + NADPH + H+ (R00939, EC 1.5.1.3). Catalysed by dihydrofolate reductase / thymidylate synthase: 101208660.

[Reaction sequence 11]
1. beta-D-Glucose 6-phosphate <=> D-Glucono-1,5-lactone 6-phosphate. beta-D-Glucose 6-phosphate + NADP+ <=> D-Glucono-1,5-lactone 6-phosphate + NADPH + H+ (R02736, EC 1.1.1.363, 1.1.1.49). Catalysed by glucose-6-phosphate 1-dehydrogenase: 101203574, 101206809, 101221775. Alternatively: beta-D-Glucose 6-phosphate + NAD+ <=> D-Glucono-1,5-lactone 6-phosphate + NADH + H+ (R10907, EC 1.1.1.363). Catalysed by glucose-6-phosphate 1-dehydrogenase: 101203574, 101206809, 101221775.
2. D-Glucono-1,5-lactone 6-phosphate <=> 6-Phospho-D-gluconate. D-Glucono-1,5-lactone 6-phosphate + H2O <=> 6-Phospho-D-gluconate (R02035, EC 3.1.1.31). Catalysed by 6-phosphogluconolactonase: 101206872, 101208410, 101210739.
3. 6-Phospho-D-gluconate <=> D-Ribulose 5-phosphate. 6-Phospho-D-gluconate + NADP+ <=> D-Ribulose 5-phosphate + CO2 + NADPH + H+ (R01528, EC 1.1.1.44). Catalysed by 6-phosphogluconate dehydrogenase: 6PGDH (101206171), 101209197. Alternatively: 6-Phospho-D-gluconate + NAD+ <=> D-Ribulose 5-phosphate + CO2 + NADH + H+ (R10221, EC 1.1.1.343). Catalysed by 6-phosphogluconate dehydrogenase: 6PGDH, 101209197.
4. D-Ribulose 5-phosphate <=> D-Xylulose 5-phosphate. Reaction R01529 (101209273, 101219871), as in step 13 of reaction sequence 6.
5. From the product of step 3: D-Ribulose 5-phosphate <=> D-Ribose 5-phosphate. Reaction R01056 (101211316, 101212988, 101214374, 101221375), as in step 12 of reaction sequence 6.
6. D-Ribose 5-phosphate + D-Xylulose 5-phosphate <=> Sedoheptulose 7-phosphate + D-Glyceraldehyde 3-phosphate. Reaction R01641 (101206943, TK), as in step 11 of reaction sequence 6.
7. Sedoheptulose 7-phosphate + D-Glyceraldehyde 3-phosphate <=> D-Erythrose 4-phosphate + D-Fructose 6-phosphate. Reaction R08575 (101205302, 101215470), as in step 9 of reaction sequence 6.
8. D-Erythrose 4-phosphate + D-Xylulose 5-phosphate <=> D-Fructose 6-phosphate + D-Glyceraldehyde 3-phosphate. Reaction R01067 (101206943, TK), as in step 7 of reaction sequence 6.
9. D-Fructose 6-phosphate <=> alpha-D-Glucose 6-phosphate. alpha-D-Glucose 6-phosphate <=> D-Fructose 6-phosphate (R13199, EC 5.3.1.9). Catalysed by glucose-6-phosphate isomerase: 101217944, 101222586.
10. alpha-D-Glucose 6-phosphate <=> beta-D-Glucose 6-phosphate (R02739, EC 5.1.3.15, 5.3.1.9). Catalysed by glucose-6-phosphate 1-epimerase: 101205699, 101207518, 101210696, 101213965, 101220852; glucose-6-phosphate isomerase: 101217944, 101222586.

[Reaction sequence 12]
1. Pyruvate <=> (S)-2-Acetolactate. (S)-2-Acetolactate + CO2 <=> 2 Pyruvate (R00226, EC 2.2.1.6). Catalysed by acetolactate synthase I/II/III large subunit: 101213339; acetolactate synthase I/III small subunit: 101208212, 101212902.
2. (S)-2-Acetolactate <=> 3-Hydroxy-3-methyl-2-oxobutanoic acid (R05071, EC 1.1.1.86). Catalysed by ketol-acid reductoisomerase: 101213336.
3. 3-Hydroxy-3-methyl-2-oxobutanoic acid => (R)-2,3-Dihydroxy-3-methylbutanoate. (R)-2,3-Dihydroxy-3-methylbutanoate + NADP+ <=> 3-Hydroxy-3-methyl-2-oxobutanoic acid + NADPH + H+ (R04440, EC 1.1.1.86). Catalysed by ketol-acid reductoisomerase: 101213336.
  Alternative to steps 2-3: (S)-2-Acetolactate => (R)-2,3-Dihydroxy-3-methylbutanoate. (R)-2,3-Dihydroxy-3-methylbutanoate + NADP+ <=> (S)-2-Acetolactate + NADPH + H+ (R04439, EC 1.1.1.86). Catalysed by ketol-acid reductoisomerase: 101213336.
4. (R)-2,3-Dihydroxy-3-methylbutanoate <=> 3-Methyl-2-oxobutanoic acid. (R)-2,3-Dihydroxy-3-methylbutanoate <=> 3-Methyl-2-oxobutanoic acid + H2O (R04441, EC 4.2.1.9). Catalysed by dihydroxy-acid dehydratase: 101217323.
5. 3-Methyl-2-oxobutanoic acid <=> L-Valine. L-Valine + 2-Oxoglutarate <=> 3-Methyl-2-oxobutanoic acid + L-Glutamate (R01214, EC 2.6.1.42). Catalysed by branched-chain amino acid aminotransferase: 101214004, 101217437.
6. New starting compound: 2-Oxobutanoate <=> (S)-2-Aceto-2-hydroxybutanoate. Pyruvate + 2-Oxobutanoate <=> (S)-2-Aceto-2-hydroxybutanoate + CO2 (R08648, EC 2.2.1.6). Catalysed by acetolactate synthase I/II/III large subunit: 101213339; acetolactate synthase I/III small subunit: 101208212, 101212902.
7. (S)-2-Aceto-2-hydroxybutanoate <=> (R)-3-Hydroxy-3-methyl-2-oxopentanoate (R05069, EC 1.1.1.86). Catalysed by ketol-acid reductoisomerase: 101213336.
8. (R)-3-Hydroxy-3-methyl-2-oxopentanoate => (R)-2,3-Dihydroxy-3-methylpentanoate. (R)-2,3-Dihydroxy-3-methylpentanoate + NADP+ <=> (R)-3-Hydroxy-3-methyl-2-oxopentanoate + NADPH + H+ (R05068, EC 1.1.1.86). Catalysed by ketol-acid reductoisomerase: 101213336.
9. (R)-2,3-Dihydroxy-3-methylpentanoate <=> (S)-3-Methyl-2-oxopentanoic acid. (R)-2,3-Dihydroxy-3-methylpentanoate <=> (S)-3-Methyl-2-oxopentanoic acid + H2O (R05070, EC 4.2.1.9). Catalysed by dihydroxy-acid dehydratase: 101217323.
10. (S)-3-Methyl-2-oxopentanoic acid <=> L-Isoleucine. L-Isoleucine + 2-Oxoglutarate <=> (S)-3-Methyl-2-oxopentanoic acid + L-Glutamate (R02199, EC 2.6.1.42). Catalysed by branched-chain amino acid aminotransferase: 101214004, 101217437.

[Reaction sequence 13]
1. alpha-D-Glucose <=> alpha-D-Glucose 6-phosphate. ATP + alpha-D-Glucose <=> ADP + alpha-D-Glucose 6-phosphate (R01786, EC 2.7.1.1). Catalysed by hexokinase: 101208701, 101215511, 101216058, 101218300, 101219491, 101221598.
2. alpha-D-Glucose 6-phosphate <=> D-Fructose 6-phosphate. Reaction R13199 (101217944, 101222586), as in step 9 of reaction sequence 11.
3. D-Fructose 6-phosphate <=> D-Fructose 1,6-bisphosphate. ATP + D-Fructose 6-phosphate <=> ADP + D-Fructose 1,6-bisphosphate (R00756, EC 2.7.1.11). Catalysed by 6-phosphofructokinase 1: 101202739, 101204973, 101211230, 101219465, 101220466, 101220704.
4. D-Fructose 1,6-bisphosphate <=> Glycerone phosphate + D-Glyceraldehyde 3-phosphate. Reaction R01068 (101204323, 101209044, 101209429, 101218080, 101219476), as in step 5 of reaction sequence 6.
5. Glycerone phosphate <=> D-Glyceraldehyde 3-phosphate. Reaction R01015 (101202773, 101213372, 101218311), as in step 4 of reaction sequence 6.
6. D-Glyceraldehyde 3-phosphate <=> 3-Phospho-D-glyceroyl phosphate. Reaction R01061 (101203472, 101213074, 101213319, 101214545, 101215988), as in step 3 of reaction sequence 6. Alternatively: Reaction R01063 (GAPDH, 101205112), as in step 3 of reaction sequence 6.
7. 3-Phospho-D-glyceroyl phosphate <=> 3-Phospho-D-glycerate. Reaction R01512 (101215513, 101215670, 101219631), as in step 2 of reaction sequence 6.
8. 3-Phospho-D-glycerate <=> 2-Phospho-D-glycerate. 2-Phospho-D-glycerate <=> 3-Phospho-D-glycerate (R01518, EC 5.4.2.11, 5.4.2.12). Catalysed by 2,3-bisphosphoglycerate-dependent phosphoglycerate mutase: 101211372, 101211596; 2,3-bisphosphoglycerate-independent phosphoglycerate mutase: 101217925; 2,3-bisphosphoglycerate-dependent phosphoglycerate mutase: 101209304.
9. 2-Phospho-D-glycerate <=> Phosphoenolpyruvate. 2-Phospho-D-glycerate <=> Phosphoenolpyruvate + H2O (R00658, EC 4.2.1.11). Catalysed by enolase 1/2/3: 101208322, 101209516, 101211681.
10. Phosphoenolpyruvate <=> Pyruvate. ATP + Pyruvate <=> ADP + Phosphoenolpyruvate (R00200, EC 2.7.1.40). Catalysed by pyruvate kinase: 101206620, 101206887, 101207102, 101212411, 101216029, 101218017, 101220786, 101222828, 116403524.

[Reaction sequence 14 (genes listed for only part of it)]
1. Geranylgeranyl diphosphate <=> Prephytoene diphosphate. 2 Geranylgeranyl diphosphate <=> Diphosphate + Prephytoene diphosphate (R02065, EC 2.5.1.32). Catalysed by 15-cis-phytoene synthase: 101206471, 101214823, 101216484.
2. Prephytoene diphosphate <=> 15-cis-Phytoene. Prephytoene diphosphate <=> Diphosphate + 15-cis-Phytoene (R04218, EC 2.5.1.32). Catalysed by 15-cis-phytoene synthase: 101206471, 101214823, 101216484.
3. 15-cis-Phytoene <=> 15,9'-dicis-Phytofluene. 15-cis-Phytoene + Plastoquinone <=> 15,9'-dicis-Phytofluene + Plastoquinol (R09653, EC 1.3.5.5). Catalysed by 15-cis-phytoene desaturase: 101209155.
4. 15,9'-dicis-Phytofluene <=> 9,15,9'-tricis-zeta-Carotene. 15,9'-dicis-Phytofluene + Plastoquinone <=> 9,15,9'-tricis-zeta-Carotene + Plastoquinol (R09654, EC 1.3.5.5). Catalysed by 15-cis-phytoene desaturase: 101209155.
5. 9,15,9'-tricis-zeta-Carotene <=> 9,9'-dicis-zeta-Carotene (R09655, EC 5.2.1.12). Catalysed by zeta-carotene isomerase: 101211624.
6. 9,9'-dicis-zeta-Carotene <=> 7,9,9'-tricis-Neurosporene. 9,9'-dicis-zeta-Carotene + Quinone <=> 7,9,9'-tricis-Neurosporene + Hydroquinone (R09656, EC 1.3.5.6). Catalysed by zeta-carotene desaturase: 101210522.
7. 7,9,9'-tricis-Neurosporene <=> 7,9,7',9'-tetracis-Lycopene. 7,9,9'-tricis-Neurosporene + Quinone <=> 7,9,7',9'-tetracis-Lycopene + Hydroquinone (R09658, EC 1.3.5.6). Catalysed by zeta-carotene desaturase: 101210522.
8. 7,9,7',9'-tetracis-Lycopene <=> Lycopene (R07512, EC 5.2.1.13). Catalysed by prolycopene isomerase: 101212850.
9. From the product of step 2: 15-cis-Phytoene <=> all-trans-Phytofluene. Reaction R09692. No gene is listed for this step.
10. all-trans-Phytofluene <=> all-trans-zeta-Carotene. all-trans-Phytofluene + Acceptor <=> all-trans-zeta-Carotene + Reduced acceptor (R04787, EC 1.3.5.5). Catalysed by 15-cis-phytoene desaturase: 101209155.
11. all-trans-zeta-Carotene <=> all-trans-Neurosporene. all-trans-zeta-Carotene + Reduced acceptor + Oxygen <=> all-trans-Neurosporene + 2 H2O + Acceptor (R04798, EC 1.3.5.6). Catalysed by zeta-carotene desaturase: 101210522.
12. all-trans-Neurosporene <=> Lycopene. all-trans-Neurosporene + Reduced acceptor + Oxygen <=> Lycopene + Acceptor + 2 H2O (R04800, EC 1.3.5.6). Catalysed by zeta-carotene desaturase: 101210522.

[Reaction sequence 15]
1. D-Ribulose 1,5-bisphosphate <=> 2-Phosphoglycolate + 3-Phospho-D-glycerate. D-Ribulose 1,5-bisphosphate + Oxygen <=> 3-Phospho-D-glycerate + 2-Phosphoglycolate (R03140, EC 4.1.1.39). Catalysed by ribulose-bisphosphate carboxylase large chain: rbcL; ribulose-bisphosphate carboxylase small chain: RBCS.

This pathway is Metabolic pathways - Cucumis sativus (cucumber).
KEGG pathway csv01100
